Pathway: Biosynthesis of secondary metabolites - Agarivorans sp. OAG1 (part 2 of 3)
KEGG pathway agar01110
Organism: Agarivorans sp. OAG1 (Prokaryotes > Bacteria > other Gammaproteobacteria > Agarivorans)
The steps and any description are KEGG's general ones. This genome's genes are matched to them by orthology.

## Leucine biosynthesis, 2-oxoisovalerate => 2-oxoisocaproate (module M00432, complete in this genome)
2) alpha-Isopropylmalate <=> (2R,3S)-3-Isopropylmalate. alpha-Isopropylmalate <=> 2-Isopropylmaleate + H2O (R03968, EC 4.2.1.33). Catalysed by 3-isopropylmalate/(R)-2-methylmalate dehydratase large subunit: leuC (OAG1_24360); 3-isopropylmalate/(R)-2-methylmalate dehydratase small subunit: leuD (OAG1_24370). Then: (2R,3S)-3-Isopropylmalate <=> 2-Isopropylmaleate + H2O (R04001, EC 4.2.1.33). Catalysed by 3-isopropylmalate/(R)-2-methylmalate dehydratase large subunit: leuC; 3-isopropylmalate/(R)-2-methylmalate dehydratase small subunit: leuD.
3) (2R,3S)-3-Isopropylmalate => 4-Methyl-2-oxopentanoate. (2R,3S)-3-Isopropylmalate + NAD+ <=> (2S)-2-Isopropyl-3-oxosuccinate + NADH + H+ (R04426, EC 1.1.1.85). Catalysed by 3-isopropylmalate dehydrogenase: OAG1_17130, OAG1_41080. Then: 4-Methyl-2-oxopentanoate + CO2 <=> (2S)-2-Isopropyl-3-oxosuccinate (R01652). Non-enzymatic.

## Phenylalanine biosynthesis, chorismate => phenylpyruvate => phenylalanine (module M00024, complete in this genome)
1) Chorismate <=> Prephenate (R01715, EC 5.4.99.5). Catalysed by chorismate mutase / prephenate dehydratase: pheA (OAG1_13130); chorismate mutase / prephenate dehydrogenase: OAG1_32240.
2) Prephenate <=> Phenylpyruvate. Prephenate <=> Phenylpyruvate + H2O + CO2 (R01373, EC 4.2.1.51). Catalysed by chorismate mutase / prephenate dehydratase: pheA.
3) Phenylpyruvate <=> L-Phenylalanine. L-Phenylalanine + 2-Oxoglutarate <=> Phenylpyruvate + L-Glutamate (R00694, EC 2.6.1.1, 2.6.1.57, 2.6.1.9). Catalysed by aspartate aminotransferase: OAG1_06910; histidinol-phosphate aminotransferase: hisC2, hisC; aromatic-amino-acid transaminase: OAG1_21260.

## Cysteine biosynthesis, serine => cysteine (module M00021, complete in this genome)
1) L-Serine <=> O-Acetyl-L-serine. L-Serine + Acetyl-CoA <=> O-Acetyl-L-serine + CoA (R00586, EC 2.3.1.30). Catalysed by serine O-acetyltransferase: cysE (OAG1_03620), OAG1_05720.
2) O-Acetyl-L-serine + Hydrogen sulfide <=> L-Cysteine. O-Acetyl-L-serine + Hydrogen sulfide <=> L-Cysteine + Acetate (R00897, EC 2.5.1.47). Catalysed by cysteine synthase: OAG1_29560.

## C5 isoprenoid biosynthesis, non-mevalonate pathway (module M00096, partly present)
1) D-Glyceraldehyde 3-phosphate + Pyruvate <=> 1-Deoxy-D-xylulose 5-phosphate. Pyruvate + D-Glyceraldehyde 3-phosphate <=> 1-Deoxy-D-xylulose 5-phosphate + CO2 (R05636, EC 2.2.1.7). Catalysed by 1-deoxy-D-xylulose-5-phosphate synthase: dxs (OAG1_11590).
2) 1-Deoxy-D-xylulose 5-phosphate <=> 2-C-Methyl-D-erythritol 4-phosphate. 2-C-Methyl-D-erythritol 4-phosphate + NADP+ <=> 1-Deoxy-D-xylulose 5-phosphate + NADPH + H+ (R05688, EC 1.1.1.267). Catalysed by 1-deoxy-D-xylulose-5-phosphate reductoisomerase: dxr (OAG1_26620).
3) 2-C-Methyl-D-erythritol 4-phosphate <=> 4-(Cytidine 5'-diphospho)-2-C-methyl-D-erythritol. 2-C-Methyl-D-erythritol 4-phosphate + CTP <=> 4-(Cytidine 5'-diphospho)-2-C-methyl-D-erythritol + Diphosphate (R05633, EC 2.7.7.60). Catalysed by 2-C-methyl-D-erythritol 4-phosphate cytidylyltransferase: ispD (OAG1_12850).
4) 4-(Cytidine 5'-diphospho)-2-C-methyl-D-erythritol <=> 2-Phospho-4-(cytidine 5'-diphospho)-2-C-methyl-D-erythritol. 4-(Cytidine 5'-diphospho)-2-C-methyl-D-erythritol + ATP <=> 2-Phospho-4-(cytidine 5'-diphospho)-2-C-methyl-D-erythritol + ADP (R05634, EC 2.7.1.148). Catalysed by 4-diphosphocytidyl-2-C-methyl-D-erythritol kinase: ispE (OAG1_13870).
5) 2-Phospho-4-(cytidine 5'-diphospho)-2-C-methyl-D-erythritol <=> 2-C-Methyl-D-erythritol 2,4-cyclodiphosphate. 2-Phospho-4-(cytidine 5'-diphospho)-2-C-methyl-D-erythritol <=> 2-C-Methyl-D-erythritol 2,4-cyclodiphosphate + CMP (R05637, EC 4.6.1.12). Catalysed by 2-C-methyl-D-erythritol 2,4-cyclodiphosphate synthase: ispF (OAG1_12860).
6) 2-C-Methyl-D-erythritol 2,4-cyclodiphosphate <=> 1-Hydroxy-2-methyl-2-butenyl 4-diphosphate. 2-C-Methyl-D-erythritol 2,4-cyclodiphosphate + 2 Reduced ferredoxin <=> 1-Hydroxy-2-methyl-2-butenyl 4-diphosphate + H2O + 2 Oxidized ferredoxin (R08689, EC 1.17.7.1). Catalysed by (E)-4-hydroxy-3-methylbut-2-enyl-diphosphate synthase: ispG (OAG1_27050). Alternatively: 1-Hydroxy-2-methyl-2-butenyl 4-diphosphate + H2O + Oxidized flavodoxin <=> 2-C-Methyl-D-erythritol 2,4-cyclodiphosphate + Reduced flavodoxin (R10859, EC 1.17.7.3). Catalysed by (E)-4-hydroxy-3-methylbut-2-enyl-diphosphate synthase: ispG.
7) 1-Hydroxy-2-methyl-2-butenyl 4-diphosphate <=> Isopentenyl diphosphate. 1-Hydroxy-2-methyl-2-butenyl 4-diphosphate + 2 Reduced ferredoxin + 2 H+ <=> Isopentenyl diphosphate + 2 Oxidized ferredoxin + H2O (R05884, EC 1.17.7.4). Catalysed by 4-hydroxy-3-methylbut-2-en-1-yl diphosphate reductase: ispH (OAG1_09390).
8) Isopentenyl diphosphate <=> Dimethylallyl diphosphate. Reaction R01123. No gene is listed for this step.

## Lysine biosynthesis, DAP aminotransferase pathway, aspartate => lysine (module M00527, partly present)
1) L-Aspartate <=> 4-Phospho-L-aspartate. Reaction R00480 (OAG1_12970, thrA, metL), as in step 1 of module M00018.
2) 4-Phospho-L-aspartate <=> L-Aspartate 4-semialdehyde. Reaction R02291 (asd-1, asd-2), as in step 2 of module M00018.
3) L-Aspartate 4-semialdehyde <=> (2S,4S)-4-Hydroxy-2,3,4,5-tetrahydrodipicolinate. L-Aspartate 4-semialdehyde + Pyruvate <=> (2S,4S)-4-Hydroxy-2,3,4,5-tetrahydrodipicolinate + H2O (R10147, EC 4.3.3.7). Catalysed by 4-hydroxy-tetrahydrodipicolinate synthase: dapA-2 (OAG1_10570).
4) (2S,4S)-4-Hydroxy-2,3,4,5-tetrahydrodipicolinate <=> 2,3,4,5-Tetrahydrodipicolinate. 2,3,4,5-Tetrahydrodipicolinate + NAD+ + H2O <=> (2S,4S)-4-Hydroxy-2,3,4,5-tetrahydrodipicolinate + NADH + H+ (R04198, EC 1.17.1.8). Catalysed by 4-hydroxy-tetrahydrodipicolinate reductase: dapB (OAG1_30140). Alternatively: 2,3,4,5-Tetrahydrodipicolinate + NADP+ + H2O <=> (2S,4S)-4-Hydroxy-2,3,4,5-tetrahydrodipicolinate + NADPH + H+ (R04199, EC 1.17.1.8). Catalysed by 4-hydroxy-tetrahydrodipicolinate reductase: dapB.
5) 2,3,4,5-Tetrahydrodipicolinate <=> LL-2,6-Diaminoheptanedioate. Reaction R07613. No gene is listed for this step.
6) LL-2,6-Diaminoheptanedioate <=> meso-2,6-Diaminoheptanedioate (R02735, EC 5.1.1.7). Catalysed by diaminopimelate epimerase: dapF (OAG1_40080).
7) meso-2,6-Diaminoheptanedioate <=> L-Lysine. meso-2,6-Diaminoheptanedioate <=> L-Lysine + CO2 (R00451, EC 4.1.1.20). Catalysed by diaminopimelate decarboxylase: lysA (OAG1_40090).

## Ornithine-ammonia cycle (module M00978, partly present)
1) Ammonia <=> L-Glutamine. ATP + L-Glutamate + Ammonia <=> ADP + Orthophosphate + L-Glutamine (R00253, EC 6.3.1.2). Catalysed by glutamine synthetase: glnA (OAG1_01960), OAG1_02640, spuI (OAG1_02650).
2) L-Glutamine <=> Carbamoyl phosphate. 2 ATP + L-Glutamine + HCO3- + H2O <=> 2 ADP + Orthophosphate + L-Glutamate + Carbamoyl phosphate (R00575, EC 6.3.5.5). Catalysed by carbamoyl-phosphate synthase large subunit: carB (OAG1_30110); carbamoyl-phosphate synthase small subunit: carA (OAG1_30120).
3) Carbamoyl phosphate <=> L-Citrulline. Carbamoyl phosphate + L-Ornithine <=> Orthophosphate + L-Citrulline (R01398, EC 2.1.3.3). Catalysed by ornithine carbamoyltransferase: argF-1 (OAG1_36780).
4) L-Citrulline <=> N-(L-Arginino)succinate. ATP + L-Citrulline + L-Aspartate <=> AMP + Diphosphate + N-(L-Arginino)succinate (R01954, EC 6.3.4.5). Catalysed by argininosuccinate synthase: argG (OAG1_36770).
5) N-(L-Arginino)succinate <=> L-Arginine. N-(L-Arginino)succinate <=> Fumarate + L-Arginine (R01086, EC 4.3.2.1). Catalysed by argininosuccinate lyase / amino-acid N-acetyltransferase: argH (OAG1_36760).
6) L-Arginine <=> CO2 + Ammonia. Reaction R13308. No gene is listed for this step.

## Trehalose biosynthesis, D-glucose-1P => trehalose (module M00565, partly present)
1) D-Glucose 1-phosphate <=> ADP-glucose. ATP + D-Glucose 1-phosphate <=> Diphosphate + ADP-glucose (R00948, EC 2.7.7.27). Catalysed by glucose-1-phosphate adenylyltransferase: glgC-3 (OAG1_10550), glgC (OAG1_11050).
2) ADP-glucose <=> Amylose. ADP-glucose + Amylose <=> ADP + Amylose (R02421, EC 2.4.1.21). Catalysed by starch synthase: glgA (OAG1_10540).
3) Amylose <=> Starch (R02110, EC 2.4.1.18). Catalysed by 1,4-alpha-glucan branching enzyme: glgB (OAG1_22080).
4) Starch <=> Maltodextrin. Starch + n H2O <=> (n+1) Maltodextrin (R11261, EC 3.2.1.68). Catalysed by isoamylase: glgX-2 (OAG1_22070), glgX-1 (OAG1_41660).
5) Maltodextrin <=> 1-alpha-D-[(1->4)-alpha-D-Glucosyl](n-1)-alpha-D-glucopyranoside. Reaction R01824. No gene is listed for this step.
6) 1-alpha-D-[(1->4)-alpha-D-Glucosyl](n-1)-alpha-D-glucopyranoside <=> alpha,alpha-Trehalose. Reaction R11256. No gene is listed for this step.

## dTDP-L-Rha biosynthesis, Glc-1P => dTDP-L-Rha (module M00793, partly present)
1) D-Glucose 1-phosphate <=> dTDP-glucose. dTTP + D-Glucose 1-phosphate <=> Diphosphate + dTDP-glucose (R02328, EC 2.7.7.24). Catalysed by glucose-1-phosphate thymidylyltransferase: rmlA (OAG1_15370).
2) dTDP-glucose <=> dTDP-4-oxo-6-deoxy-D-glucose. dTDP-glucose <=> dTDP-4-oxo-6-deoxy-D-glucose + H2O (R06513, EC 4.2.1.46). Catalysed by dTDP-glucose 4,6-dehydratase: rfbB_1 (OAG1_15380).
3) dTDP-4-oxo-6-deoxy-D-glucose <=> dTDP-4-dehydro-beta-L-rhamnose. Reaction R06514. No gene is listed for this step.
4) dTDP-4-dehydro-beta-L-rhamnose <=> dTDP-L-rhamnose. dTDP-L-rhamnose + NADP+ <=> dTDP-4-dehydro-beta-L-rhamnose + NADPH + H+ (R02777, EC 1.1.1.133). Catalysed by dTDP-4-dehydrorhamnose reductase: OAG1_31750.

## C10-C20 isoprenoid biosynthesis, bacteria (module M00364, partly present)
1) Dimethylallyl diphosphate + Isopentenyl diphosphate <=> Geranyl diphosphate. Dimethylallyl diphosphate + Isopentenyl diphosphate <=> Diphosphate + Geranyl diphosphate (R01658, EC 2.5.1.1). Catalysed by farnesyl diphosphate synthase: OAG1_11600.
2) Geranyl diphosphate + Isopentenyl diphosphate <=> trans,trans-Farnesyl diphosphate. Geranyl diphosphate + Isopentenyl diphosphate <=> Diphosphate + trans,trans-Farnesyl diphosphate (R02003, EC 2.5.1.10). Catalysed by farnesyl diphosphate synthase: OAG1_11600.
3) trans,trans-Farnesyl diphosphate + Isopentenyl diphosphate <=> Geranylgeranyl diphosphate. Reaction R02061. No gene is listed for this step.

## Aerobactin biosynthesis, lysine => aerobactin (module M00918, partly present)
1) L-Lysine <=> N6-Hydroxy-L-lysine. L-Lysine + Oxygen + NADPH + H+ <=> N6-Hydroxy-L-lysine + NADP+ + H2O (R00448, EC 1.14.13.59). Catalysed by lysine N6-hydroxylase: iucD (OAG1_07840).
2) N6-Hydroxy-L-lysine <=> N6-Acetyl-N6-hydroxy-L-lysine. Reaction R03168. No gene is listed for this step.
3) N6-Acetyl-N6-hydroxy-L-lysine + Citrate <=> N2-Citryl-N6-acetyl-N6-hydroxy-L-lysine. Reaction R10090. No gene is listed for this step.
4) N2-Citryl-N6-acetyl-N6-hydroxy-L-lysine <=> Aerobactin. N2-Citryl-N6-acetyl-N6-hydroxy-L-lysine + N6-Acetyl-N6-hydroxy-L-lysine + ATP <=> Aerobactin + AMP + Diphosphate (R10091, EC 6.3.2.39). Catalysed by aerobactin synthase: iucC (OAG1_07920).

## Further reactions
  3-Oxo-OPC8-CoA <=> OPC6-CoA. OPC6-CoA + Acetyl-CoA <=> CoA + 3-Oxo-OPC8-CoA (R07891, EC 2.3.1.16). Catalysed by acetyl-CoA acyltransferase: fadA (OAG1_00180), fadI (OAG1_16560).
  3-Oxo-OPC6-CoA <=> OPC4-CoA. OPC4-CoA + Acetyl-CoA <=> CoA + 3-Oxo-OPC6-CoA (R07895, EC 2.3.1.16). Catalysed by acetyl-CoA acyltransferase: fadA, fadI.
  3-Oxo-OPC4-CoA <=> (+)-7-Isojasmonic acid CoA. (+)-7-Isojasmonic acid CoA + Acetyl-CoA <=> CoA + 3-Oxo-OPC4-CoA (R07899, EC 2.3.1.16). Catalysed by acetyl-CoA acyltransferase: fadA, fadI.
  Acetyl-CoA <=> Acetoacetyl-CoA. 2 Acetyl-CoA <=> CoA + Acetoacetyl-CoA (R00238, EC 2.3.1.16). Catalysed by acetyl-CoA acyltransferase: fadA, fadI.
  trans-Anhydromevalonate 5-phosphate <=> Isopentenyl phosphate. trans-Anhydromevalonate 5-phosphate <=> Isopentenyl phosphate + CO2 (R12895, EC 4.1.1.126). Catalysed by flavin prenyltransferase: ubiX.
  2-Phosphoglycolate <=> Glycolate. 2-Phosphoglycolate + H2O <=> Glycolate + Orthophosphate (R01334, EC 3.1.3.18). Catalysed by phosphoglycolate phosphatase: gph (OAG1_36250).
  Glyoxylate + L-Glutamate <=> 2-Oxoglutarate + Glycine. Glycine + 2-Oxoglutarate <=> Glyoxylate + L-Glutamate (R00372, EC 2.6.1.44, 2.6.1.-). Catalysed by alanine-glyoxylate transaminase / serine-glyoxylate transaminase / serine-pyruvate transaminase: OAG1_36090; 2-aminoadipate transaminase: ydcR (OAG1_11190).
  Glycine <=> L-Serine. 5,10-Methylenetetrahydrofolate + Glycine + H2O <=> Tetrahydrofolate + L-Serine (R00945, EC 2.1.2.1). Catalysed by glycine hydroxymethyltransferase: glyA (OAG1_11420).
  L-Serine + Glyoxylate <=> Hydroxypyruvate + Glycine (R00588, EC 2.6.1.45). Catalysed by alanine-glyoxylate transaminase / serine-glyoxylate transaminase / serine-pyruvate transaminase: OAG1_36090.
  Hydroxypyruvate <=> D-Glycerate. D-Glycerate + NAD+ <=> Hydroxypyruvate + NADH + H+ (R01388, EC 1.1.1.29). Catalysed by glycerate dehydrogenase: OAG1_05460.
  Glycine <=> Ammonia. Glycine + Tetrahydrofolate + NAD+ <=> 5,10-Methylenetetrahydrofolate + Ammonia + CO2 + NADH + H+ (R01221, EC 1.4.1.27). Catalysed by glycine cleavage system P protein (glycine dehydrogenase): gcvP (OAG1_33680); dihydrolipoyl dehydrogenase: lpdA (OAG1_35000), OAG1_40520; glycine cleavage system T protein (aminomethyltransferase): gcvT (OAG1_33700); glycine cleavage system H protein: gcvH (OAG1_33690).
  3,4-Dihydroxy-L-phenylalanine <=> 4,5-seco-Dopa. 3,4-Dihydroxy-L-phenylalanine + Oxygen <=> 4,5-seco-Dopa (R08836, EC 1.13.11.-). Catalysed by 4,5-DOPA dioxygenase extradiol: OAG1_33530.
  Anthraniloyl-CoA <=> 2-Methylquinolin-4-ol. Anthraniloyl-CoA + 2 Malonyl-CoA <=> 2-Methylquinolin-4-ol + 3 CO2 + 3 CoA (R12049, EC 2.3.1.-). Catalysed by acyl carrier protein: acpP (OAG1_19670).
  Indoleglycerol phosphate <=> Indole. Indoleglycerol phosphate <=> Indole + D-Glyceraldehyde 3-phosphate (R02340, EC 4.2.1.20). Catalysed by tryptophan synthase alpha chain: trpA; tryptophan synthase beta chain: trpB, trpB2.
  L-Methionine <=> S-Adenosyl-L-methionine. Orthophosphate + Diphosphate + S-Adenosyl-L-methionine <=> ATP + L-Methionine + H2O (R00177, EC 2.5.1.6). Catalysed by S-adenosylmethionine synthetase: metK (OAG1_34460).
  Prephenate <=> L-Arogenate. Oxaloacetate + L-Arogenate <=> L-Aspartate + Prephenate (R01731, EC 2.6.1.57). Catalysed by aromatic-amino-acid transaminase: OAG1_21260.
  L-Arogenate <=> L-Phenylalanine. L-Arogenate <=> L-Phenylalanine + H2O + CO2 (R00691, EC 4.2.1.51). Catalysed by chorismate mutase / prephenate dehydratase: pheA.
  L-Glutamate + L-Cysteine => gamma-L-Glutamyl-L-cysteine. ATP + L-Glutamate + L-Cysteine <=> ADP + Orthophosphate + gamma-L-Glutamyl-L-cysteine (R00894, EC 6.3.2.2). Catalysed by glutamate---cysteine ligase: gshA (OAG1_13060).
  trans,trans-Farnesyl diphosphate <=> di-trans,poly-cis-Undecaprenyl diphosphate. trans,trans-Farnesyl diphosphate + 8 Isopentenyl diphosphate <=> di-trans,poly-cis-Undecaprenyl diphosphate + 8 Diphosphate (R06447, EC 2.5.1.31). Catalysed by undecaprenyl diphosphate synthase: uppS (OAG1_26640).
  trans,trans-Farnesyl diphosphate <=> all-trans-Octaprenyl diphosphate. trans,trans-Farnesyl diphosphate + 5 Isopentenyl diphosphate <=> all-trans-Octaprenyl diphosphate + 5 Diphosphate (R09248, EC 2.5.1.90). Catalysed by octaprenyl-diphosphate synthase: OAG1_05300.
  Acyl-carrier protein + Malonyl-CoA <=> Malonyl-[acyl-carrier protein]. Malonyl-CoA + Acyl-carrier protein <=> CoA + Malonyl-[acyl-carrier protein] (R01626, EC 2.3.1.39). Catalysed by [acyl-carrier-protein] S-malonyltransferase: fabD (OAG1_19650).
  Acetyl-CoA <=> Malonyl-CoA. ATP + Acetyl-CoA + HCO3- <=> ADP + Orthophosphate + Malonyl-CoA (R00742, EC 6.4.1.2). Catalysed by acetyl-CoA carboxylase, biotin carboxylase subunit: accC (OAG1_04680); acetyl-CoA carboxylase carboxyl transferase subunit alpha: accA (OAG1_26520); acetyl-CoA carboxylase carboxyl transferase subunit beta: accD (OAG1_16760); acetyl-CoA carboxylase biotin carboxyl carrier protein: accB (OAG1_04690).
  Acetate <=> Acetyl-CoA. ATP + Acetate + CoA <=> AMP + Diphosphate + Acetyl-CoA (R00235, EC 6.2.1.1). Catalysed by acetyl-CoA synthetase: acsA (OAG1_04770).
  Propanoyl-CoA + Acetyl-CoA <=> 2-Methylacetoacetyl-CoA. Propanoyl-CoA + Acetyl-CoA <=> CoA + 2-Methylacetoacetyl-CoA (R00927, EC 2.3.1.16). Catalysed by acetyl-CoA acyltransferase: fadA, fadI.
  cis-beta-D-Glucosyl-2-hydroxycinnamate <=> cis-2-Hydroxycinnamate. cis-beta-D-Glucosyl-2-hydroxycinnamate + H2O <=> cis-2-Hydroxycinnamate + D-Glucose (R04998, EC 3.2.1.21). Catalysed by beta-glucosidase: bglX (OAG1_37800); beta-glucosidase: OAG1_02050.
  Acetaldehyde <=> Acetate. Acetaldehyde + NADP+ + H2O <=> Acetate + NADPH + H+ (R00711, EC 1.2.1.-). Catalysed by aldehyde dehydrogenase: exaC (OAG1_13470).
  Malonyl-CoA <=> Dodecanoyl-[acyl-carrier protein]. Malonyl-CoA + Acetyl-CoA <=> Dodecanoyl-[acyl-carrier protein] (R11671). Catalysed by 3-oxoacyl-[acyl-carrier protein] reductase: fabG (OAG1_19660); [acyl-carrier-protein] S-malonyltransferase: fabD.
  L-Aspartate <=> Oxaloacetate. L-Aspartate + 2-Oxoglutarate <=> Oxaloacetate + L-Glutamate (R00355, EC 2.6.1.1). Catalysed by aspartate aminotransferase: OAG1_06910.
  Oxaloacetate <=> Phosphoenolpyruvate. ATP + Oxaloacetate <=> ADP + Phosphoenolpyruvate + CO2 (R00341, EC 4.1.1.49). Catalysed by phosphoenolpyruvate carboxykinase (ATP): pckA (OAG1_02970).
  Pyruvate <=> Phosphoenolpyruvate. ATP + Pyruvate <=> ADP + Phosphoenolpyruvate (R00200, EC 2.7.1.40). Catalysed by pyruvate kinase: pyk-3 (OAG1_34650), OAG1_41720.
  Pyruvate <=> Acetyl-CoA. Pyruvate + CoA + NAD+ <=> Acetyl-CoA + CO2 + NADH + H+ (R00209, EC 1.2.1.104). Catalysed by pyruvate dehydrogenase E1 component: OAG1_35020; dihydrolipoyl dehydrogenase: lpdA, OAG1_40520; pyruvate dehydrogenase E2 component (dihydrolipoyllysine-residue acetyltransferase): aceF (OAG1_35010).
  4-Coumarate <=> 4-Hydroxystyrene. 4-Coumarate <=> 4-Hydroxystyrene + CO2 (R02952, EC 4.1.1.102). Catalysed by flavin prenyltransferase: ubiX.
  Sinapyl alcohol <=> Syringyl lignin (R03919, EC 1.11.1.21). Catalysed by catalase-peroxidase: katG (OAG1_14290).
  L-Tyrosine <=> 3-(4-Hydroxyphenyl)pyruvate. L-Tyrosine + 2-Oxoglutarate <=> 3-(4-Hydroxyphenyl)pyruvate + L-Glutamate (R00734, EC 2.6.1.1, 2.6.1.57, 2.6.1.9). Catalysed by aspartate aminotransferase: OAG1_06910; histidinol-phosphate aminotransferase: hisC2, hisC; aromatic-amino-acid transaminase: OAG1_21260.
  Coniferyl alcohol <=> Guaiacyl lignin (R02596, EC 1.11.1.21). Catalysed by catalase-peroxidase: katG.
  4-Coumaryl alcohol <=> p-Hydroxyphenyl lignin (R04007, EC 1.11.1.21). Catalysed by catalase-peroxidase: katG.
  Dimethylallyl diphosphate <=> tRNA containing 6-isopentenyladenosine. Dimethylallyl diphosphate + tRNA adenine <=> Diphosphate + tRNA containing 6-isopentenyladenosine (R01122, EC 2.5.1.75). Catalysed by tRNA dimethylallyltransferase: miaA (OAG1_05230), miaA2 (OAG1_36110).
  Dimethylallyl diphosphate <=> 1-Hydroxy-2-methyl-2-butenyl 4-diphosphate. Dimethylallyl diphosphate + 2 Oxidized ferredoxin + H2O <=> 1-Hydroxy-2-methyl-2-butenyl 4-diphosphate + 2 Reduced ferredoxin + 2 H+ (R08210, EC 1.17.7.4). Catalysed by 4-hydroxy-3-methylbut-2-en-1-yl diphosphate reductase: ispH.
  Menaquinone <=> Menaquinol. Menaquinone + H+ + NADH <=> Menaquinol + NAD+ (R02964, EC 1.6.5.2). Catalysed by NAD(P)H dehydrogenase (quinone): OAG1_12470; NAD(P)H dehydrogenase (quinone): OAG1_10660.
  Phylloquinol <=> Phylloquinone. Phylloquinone + NADH + H+ <=> Phylloquinol + NAD+ (R03816, EC 1.6.5.2). Catalysed by NAD(P)H dehydrogenase (quinone): OAG1_12470; NAD(P)H dehydrogenase (quinone): OAG1_10660.
  L-Valine <=> 3-Methyl-2-oxobutanoic acid. L-Valine + Pyruvate <=> 3-Methyl-2-oxobutanoic acid + L-Alanine (R01215, EC 2.6.1.66). Catalysed by valine--pyruvate aminotransferase: OAG1_00060; alanine-synthesizing transaminase: OAG1_14810.
  2-Oxoglutarate <=> Succinyl-CoA. 2-Oxoglutarate + CoA + NAD+ <=> Succinyl-CoA + CO2 + NADH + H+ (R08549, EC 1.2.1.105). Catalysed by 2-oxoglutarate dehydrogenase E1 component: sucA (OAG1_18170); dihydrolipoyl dehydrogenase: lpdA, OAG1_40520; 2-oxoglutarate dehydrogenase E2 component (dihydrolipoamide succinyltransferase): OAG1_18180.
  L-Glutamate <=> 2-Oxoglutarate. 2 L-Glutamate + NADP+ <=> L-Glutamine + 2-Oxoglutarate + NADPH + H+ (R00114, EC 1.4.1.13). Catalysed by glutamate synthase (NADPH) large chain: OAG1_22920; glutamate synthase (NADPH) small chain: gltD (OAG1_22910).
  L-Glutamate <=> L-Glutamyl 5-phosphate. ATP + L-Glutamate <=> ADP + L-Glutamyl 5-phosphate (R00239, EC 2.7.2.11). Catalysed by glutamate 5-kinase: proB (OAG1_13400).
  L-Glutamate <=> N-Acetyl-L-glutamate. Acetyl-CoA + L-Glutamate <=> CoA + N-Acetyl-L-glutamate (R00259, EC 2.3.1.1). Catalysed by argininosuccinate lyase / amino-acid N-acetyltransferase: argH; amino-acid N-acetyltransferase: argA (OAG1_02450).
  N-Acetyl-L-glutamate <=> N-Acetyl-L-glutamate 5-phosphate. ATP + N-Acetyl-L-glutamate <=> ADP + N-Acetyl-L-glutamate 5-phosphate (R02649, EC 2.7.2.8). Catalysed by acetylglutamate kinase: argB (OAG1_36790).
  Uroporphyrinogen I <=> Coproporphyrinogen I. Uroporphyrinogen I <=> Coproporphyrinogen I + 4 CO2 (R04972, EC 4.1.1.37). Catalysed by uroporphyrinogen decarboxylase: hemE.
  Heme <=> Heme O. Heme + H2O + trans,trans-Farnesyl diphosphate <=> Heme O + Diphosphate (R07411, EC 2.5.1.141). Catalysed by heme o synthase: cyoE (OAG1_03540).
  Heme O <=> Heme A. Heme O + H2O + 2 Acceptor <=> Heme A + 2 Reduced acceptor (R07412, EC 1.17.99.9). Catalysed by heme a synthase: ctaA (OAG1_03530).
  Heme <=> Biliverdin-IX-delta. Heme + 3 Reduced acceptor + 3 Oxygen <=> Biliverdin-IX-delta + CO + Fe2+ + 3 Acceptor + 3 H2O (R11816, EC 1.14.99.58). Catalysed by heme oxygenase (biliverdin-IX-beta and delta-forming): hutZ (OAG1_09960).
  3-Phospho-D-glycerate <=> 3-Phospho-D-glyceroyl phosphate. ATP + 3-Phospho-D-glycerate <=> ADP + 3-Phospho-D-glyceroyl phosphate (R01512, EC 2.7.2.3). Catalysed by phosphoglycerate kinase: pgk (OAG1_34410).
  3-Phospho-D-glycerate <=> 3-Phosphonooxypyruvate. 3-Phospho-D-glycerate + NAD+ <=> 3-Phosphonooxypyruvate + NADH + H+ (R01513, EC 1.1.1.95). Catalysed by D-3-phosphoglycerate dehydrogenase / 2-oxoglutarate reductase: OAG1_11120, OAG1_33980.
  L-Serine <=> Pyruvate. L-Serine <=> Pyruvate + Ammonia (R00220, EC 4.3.1.17, 4.3.1.19). Catalysed by L-serine dehydratase: sdaA-2 (OAG1_19020); threonine dehydratase: ilvA (OAG1_37660).
  L-Serine <=> O-Phospho-L-serine. O-Phospho-L-serine + H2O <=> L-Serine + Orthophosphate (R00582, EC 3.1.3.3). Catalysed by phosphoserine phosphatase: OAG1_08320.
  O-Phospho-L-serine <=> 3-Phosphonooxypyruvate. O-Phospho-L-serine + 2-Oxoglutarate <=> 3-Phosphonooxypyruvate + L-Glutamate (R04173, EC 2.6.1.52). Catalysed by phosphoserine aminotransferase: OAG1_11110, serC (OAG1_14920).
  L-Cystathionine <=> L-Homocysteine. L-Cystathionine + H2O <=> L-Homocysteine + Ammonia + Pyruvate (R01286, EC 4.4.1.13). Catalysed by cysteine-S-conjugate beta-lyase: OAG1_17140; cysteine-S-conjugate beta-lyase: OAG1_11250.
  L-Homocysteine <=> L-Methionine. 5-Methyltetrahydrofolate + L-Homocysteine <=> Tetrahydrofolate + L-Methionine (R00946, EC 2.1.1.13). Catalysed by 5-methyltetrahydrofolate--homocysteine methyltransferase: metH (OAG1_04080).
  2-(2'-Methylthio)ethylmalic acid <=> 3-(2'-Methylthio)ethylmalic acid (R08620, EC 4.2.1.170). Catalysed by 3-isopropylmalate/(R)-2-methylmalate dehydratase large subunit: leuC.
  2-Oxo-5-methylthiopentanoic acid <=> Homomethionine. 2-Oxo-5-methylthiopentanoic acid + L-Amino acid <=> Homomethionine + 2-Oxo acid (R08622, EC 2.6.1.-). Catalysed by branched-chain amino acid aminotransferase: OAG1_12110.
  L-Homocysteine <=> L-Methionine. 5-Methyltetrahydropteroyltri-L-glutamate + L-Homocysteine <=> Tetrahydropteroyltri-L-glutamate + L-Methionine (R04405, EC 2.1.1.14). Catalysed by 5-methyltetrahydropteroyltriglutamate--homocysteine methyltransferase: metE (OAG1_08490).
  D-Glycerate <=> 2-Phospho-D-glycerate. D-Glycerate + ATP <=> 2-Phospho-D-glycerate + ADP (R08572, EC 2.7.1.165). Catalysed by glycerate 2-kinase: glxK (OAG1_37960).
  2-Phospho-D-glycerate <=> Phosphoenolpyruvate. 2-Phospho-D-glycerate <=> Phosphoenolpyruvate + H2O (R00658, EC 4.2.1.11). Catalysed by enolase 1/2/3: eno (OAG1_12830).
  2-Phospho-D-glycerate <=> 3-Phospho-D-glycerate (R01518, EC 5.4.2.12). Catalysed by 2,3-bisphosphoglycerate-independent phosphoglycerate mutase: gpmI (OAG1_36970).
  Ammonia <=> L-Glutamine. L-Glutamine + H2O <=> L-Glutamate + Ammonia (R00256, EC 6.3.5.5). Catalysed by carbamoyl-phosphate synthase large subunit: carB; carbamoyl-phosphate synthase small subunit: carA.
  Acarbose <=> Acarbose 7IV-phosphate. ATP + Acarbose <=> ADP + Acarbose 7IV-phosphate (R11184, EC 2.7.1.187). Catalysed by acarbose 7IV-phosphotransferase: OAG1_11280.
  L-Proline <=> (S)-1-Pyrroline-5-carboxylate. L-Proline + NAD+ <=> (S)-1-Pyrroline-5-carboxylate + NADH + H+ (R01248, EC 1.5.1.2). Catalysed by pyrroline-5-carboxylate reductase: proC (OAG1_08730).
  L-Proline <=> (S)-1-Pyrroline-5-carboxylate. L-Proline + NADP+ <=> (S)-1-Pyrroline-5-carboxylate + NADPH + H+ (R01251, EC 1.5.1.2). Catalysed by pyrroline-5-carboxylate reductase: proC.
  L-Proline <=> (S)-1-Pyrroline-5-carboxylate. L-Proline + Quinone <=> (S)-1-Pyrroline-5-carboxylate + Hydroquinone (R01253, EC 1.5.5.2). Catalysed by RHH-type transcriptional regulator, proline utilization regulon repressor / proline dehydrogenase / delta 1-pyrroline-5-carboxylate dehydrogenase: putA (OAG1_27740).
  ATP + Glycerol <=> ADP + sn-Glycerol 3-phosphate (R00847, EC 2.7.1.30). Catalysed by glycerol kinase: glpK (OAG1_02270).
  Links Glycerol and Glycerone. Glycerol + NAD+ <=> Glycerone + NADH + H+ (R01034, EC 1.1.1.6). Catalysed by glycerol dehydrogenase: gldA (OAG1_33570).
  ATP + Glycerone <=> ADP + Glycerone phosphate (R01011, EC 2.7.1.29). Catalysed by glycerone kinase: OAG1_33580.
